Nicotinate and nicotinamide metabolism - Lacticaseibacillus rhamnosus ATCC 8530
KEGG pathway lra00760
Organism: Lacticaseibacillus rhamnosus ATCC 8530 (Prokaryotes > Bacteria > Bacilli > Lacticaseibacillus)
Projected from a reference pathway through KEGG orthologs, so not all of it need apply to this organism.
Class: Metabolism > Metabolism of cofactors and vitamins

Reactions:
- Nicotinate D-ribonucleotide <=> Deamino-NAD+. ATP + Nicotinate D-ribonucleotide <=> Diphosphate + Deamino-NAD+ (R03005, EC 2.7.7.18). Catalysed by nicotinate-nucleotide adenylyltransferase: nadD (LRHK_1705).
- Deamino-NAD+ => NAD+. ATP + Deamino-NAD+ + Ammonia <=> AMP + Diphosphate + NAD+ (R00189, EC 6.3.1.5). Catalysed by NAD+ synthase: nadE (LRHK_1834).
- Succinate semialdehyde => Succinate. Succinate semialdehyde + NAD+ + H2O <=> Succinate + NADH + H+ (R00713, EC 1.2.1.16). Catalysed by succinate-semialdehyde dehydrogenase / glutarate-semialdehyde dehydrogenase: ssdh (LRHK_2285).
- Succinate semialdehyde => Succinate. Succinate semialdehyde + NADP+ + H2O <=> Succinate + NADPH + H+ (R00714, EC 1.2.1.16, 1.2.1.79). Catalysed by succinate-semialdehyde dehydrogenase / glutarate-semialdehyde dehydrogenase: ssdh.
- Nicotinate D-ribonucleotide <=> Nicotinate. Nicotinate D-ribonucleotide + Diphosphate + ADP + Orthophosphate <=> Nicotinate + 5-Phospho-alpha-D-ribose 1-diphosphate + ATP + H2O + H+ (R01724, EC 6.3.4.21). Catalysed by nicotinate phosphoribosyltransferase: LRHK_1836, LRHK_2869.
- Nicotinate D-ribonucleoside <=> Nicotinate. Nicotinate D-ribonucleoside + Orthophosphate <=> Nicotinate + alpha-D-Ribose 1-phosphate + H+ (R02295, EC 2.4.2.1). Catalysed by purine-nucleoside phosphorylase: deoD (LRHK_317).
- Deamino-NAD+ => Nicotinate D-ribonucleotide. Deamino-NAD+ + H2O <=> AMP + Nicotinate D-ribonucleotide (R03004, EC 3.6.1.22). Catalysed by NAD+ diphosphatase: LRHK_623.
- NAD+ => Nicotinamide D-ribonucleotide. NAD+ + H2O <=> AMP + Nicotinamide D-ribonucleotide (R00103, EC 3.6.1.22). Catalysed by NAD+ diphosphatase: LRHK_623.
- Nicotinamide D-ribonucleotide <=> NAD+. ATP + Nicotinamide D-ribonucleotide <=> Diphosphate + NAD+ (R00137, EC 2.7.7.18). Catalysed by nicotinate-nucleotide adenylyltransferase: nadD.
- NAD+ => NADP+. ATP + NAD+ <=> ADP + NADP+ (R00104, EC 2.7.1.23). Catalysed by NAD+ kinase: LRHK_893.
- NAD+ => Nicotinamide. NAD+ + Histone N6-acetyl-L-lysine + H2O <=> Nicotinamide + Histone-L-lysine + O-Acetyl-ADP-ribose + H+ (R10633, EC 2.3.1.286). Catalysed by NAD-dependent protein deacetylase/lipoamidase: LRHK_1339, LRHK_2704.
- NAD+ => Nicotinamide. NAD+ + Protein N6-acetyl-L-lysine + H2O <=> Nicotinamide + Protein lysine + O-Acetyl-ADP-ribose + H+ (R10634, EC 2.3.1.286). Catalysed by NAD-dependent protein deacetylase/lipoamidase: LRHK_1339, LRHK_2704.
- Nicotinamide-beta-riboside <=> Nicotinamide. Nicotinamide-beta-riboside + Orthophosphate <=> Nicotinamide + alpha-D-Ribose 1-phosphate (R02294, EC 2.4.2.1). Catalysed by purine-nucleoside phosphorylase: deoD.
